halo_keggmodel_10 (Halo-GEM): Glycine, serine and threonine metabolism
Organism: an organism that the file does not name
45 reactions and 67 genes.

reaction | equation | compartment | EC | gene rule | PMID
D-serine ammonia-lyase | D-Serine ⇌ Ammonia + Pyruvate | system | 4.3.1.18 | g0481 | -
L-serine ammonia-lyase | L-Serine ⇌ Ammonia + Pyruvate | system | 4.3.1.17, 4.3.1.19 | g1949 or g2365 or g0973 | -
O-phospho-L-serine phosphohydrolase | H2O + O-Phospho-L-serine ⇌ Orthophosphate + L-Serine | system | 3.1.3.3 | g0453 | -
5,10-Methylenetetrahydrofolate:glycine hydroxymethyltransferase | H2O + Glycine + 5,10-Methylenetetrahydrofolate ⇌ L-Serine + Tetrahydrofolate | system | 2.1.2.1 | g0652 or g2359 | -
CDP-diacylglycerol:L-serine 3-phosphatidyltransferase | L-Serine + CDP-diacylglycerol ⇌ CMP + Phosphatidylserine | system | 2.7.8.8 | g1280 | -
L-serine hydro-lyase [adding 1-C-(indol-3-yl)glycerol 3-phosphate; L-tryptophan and glyceraldehyde-3-phosphate-forming] | L-Serine + Indoleglycerol phosphate ⇌ H2O + L-Tryptophan + D-Glyceraldehyde 3-phosphate | system | 4.2.1.20 | g0783 or g3637 or g0784 or g3636 | -
S-aminomethyldihydrolipoylprotein:(6S)-tetrahydrofolate aminomethyltransferase (ammonia-forming) | Tetrahydrofolate + S-Aminomethyldihydrolipoylprotein ⇌ Ammonia + 5,10-Methylenetetrahydrofolate + Dihydrolipoylprotein | system | 2.1.2.10 | g3930 | -
dihydrolipoylprotein:NAD+ oxidoreductase | NAD+ + Dihydrolipoylprotein → NADH + H+ + Lipoylprotein | system | 1.8.1.4 | g3033 or g2494 | -
glycine:lipoylprotein oxidoreductase (decarboxylating and acceptor-aminomethylating) | Glycine + Lipoylprotein ⇌ CO2 + S-Aminomethyldihydrolipoylprotein | system | 1.4.4.2 | g3933 | -
choline:acceptor 1-oxidoreductase | Acceptor + Choline → Reduced acceptor + Betaine aldehyde | system | 1.1.99.1 | g0883 or g0164 or g0163 | -
p-cumic alcohol:NAD+ oxidoreductase | H2O + NAD+ + Betaine aldehyde ⇌ NADH + 2 H+ + Betaine | system | 1.2.1.8 | g0162 or g1377 | -
p-Cumic alcohol:NADP+ oxidoreductase | H2O + NADP+ + Betaine aldehyde ⇌ NADPH + 2 H+ + Betaine | system | 1.2.1.8 | g0162 or g1377 | -
D-Glycerate:NAD+ 2-oxidoreductase | NAD+ + D-Glycerate ⇌ NADH + H+ + Hydroxypyruvate | system | 1.1.1.26, 1.1.1.29, 1.1.1.81 | g3899 or g1049 or g3620 | -
D-Glycerate:NADP+ 2-oxidoreductase | NADP+ + D-Glycerate ⇌ NADPH + H+ + Hydroxypyruvate | system | 1.1.1.79, 1.1.1.81 | g1049 or g3620 | -
Creatine amidinohydrolase | H2O + Creatine ⇌ Urea + Sarcosine | system | 3.5.3.3 | g1954 | -
sarcosine:oxygen oxidoreductase (demethylating) | H2O + Oxygen + Sarcosine ⇌ Hydrogen peroxide + Glycine + Formaldehyde | system | 1.5.3.1 | g2360 or g2362 or g2361 or g2363 | -
Acetyl-CoA:glycine C-acetyltransferase | Acetyl-CoA + Glycine ⇌ CoA + L-2-Amino-3-oxobutanoic acid | system | 2.3.1.29 | g2566 or g0533 | -
L-2-amino-3-oxobutanoate decarboxylation (spontaneous) | L-2-Amino-3-oxobutanoic acid → CO2 + Aminoacetone | system | 1.1.1.381 | - | -
aminoacetone:oxygen oxidoreductase(deaminating) | H2O + Oxygen + Aminoacetone → Ammonia + Hydrogen peroxide + Methylglyoxal | system | 1.4.3.4, 1.4.3.21 | g2083 | -
L-threonine acetaldehyde-lyase (glycine-forming) | L-Threonine ⇌ Glycine + Acetaldehyde | system | 4.1.2.5, 4.1.2.48 | g2818 or g0722 | -
L-allo-threonine acetaldehyde-lyase (glycine-forming) | L-Allothreonine ⇌ Glycine + Acetaldehyde | system | 4.1.2.48, 4.1.2.49 | g2818 or g0722 | -
S-adenosyl-L-methionine:glycine N-methyltransferase [N,N-dimethylglycine-forming] | 2 S-Adenosyl-L-methionine + Glycine → 2 S-Adenosyl-L-homocysteine + N,N-Dimethylglycine | system | 2.1.1.156 | g2081 | -
S-adenosyl-L-methionine:sarcosine N-methyltransferase [betaine-forming] | 2 S-Adenosyl-L-methionine + Sarcosine → 2 S-Adenosyl-L-homocysteine + Betaine | system | 2.1.1.157 | g0258 or g2081 | -
ATP:L-homoserine O-phosphotransferase | ATP + L-Homoserine ⇌ ADP + O-Phospho-L-homoserine | system | 2.7.1.39 | g1250 | -
O-phospho-L-homoserine phosphate-lyase (adding water;L-threonine-forming) | H2O + O-Phospho-L-homoserine ⇌ Orthophosphate + L-Threonine | system | 4.2.3.1 | g2406 | -
L-threonine ammonia-lyase (2-oxobutanoate-forming) | L-Threonine ⇌ Ammonia + 2-Oxobutanoate | system | 4.3.1.19 | g1949 | -
L-threonine:NAD+ oxidoreductase | NAD+ + L-Threonine → NADH + H+ + L-2-Amino-3-oxobutanoic acid | system | 1.1.1.103 | g0863 | -
L-Homoserine:NAD+ oxidoreductase | NAD+ + L-Homoserine ⇌ NADH + H+ + L-Aspartate 4-semialdehyde | system | 1.1.1.3 | g2405 | -
L-homoserine:NADP+ oxidoreductase | NADP+ + L-Homoserine ⇌ NADPH + H+ + L-Aspartate 4-semialdehyde | system | 1.1.1.3 | g2405 | -
L-Aspartate-4-semialdehyde:NADP+ oxidoreductase (phosphorylating) | NADP+ + Orthophosphate + L-Aspartate 4-semialdehyde ⇌ NADPH + H+ + 4-Phospho-L-aspartate | system | 1.2.1.11 | g3632 | -
ATP:L-aspartate 4-phosphotransferase | ATP + L-Aspartate ⇌ ADP + 4-Phospho-L-aspartate | system | 2.7.2.4 | g2700 | -
L-2,4-diaminobutyrate:2-oxoglutarate 4-aminotransferase | L-Glutamate + L-Aspartate 4-semialdehyde ⇌ 2-Oxoglutarate + L-2,4-Diaminobutanoate | system | 2.6.1.76 | g2840 or g1040 or g3873 or g1478 | -
3-Phosphoserine:2-oxoglutarate aminotransferase | 2-Oxoglutarate + O-Phospho-L-serine ⇌ L-Glutamate + 3-Phosphonooxypyruvate | system | 2.6.1.52 | g0040 | -
3-Phospho-D-glycerate:NAD+ 2-oxidoreductase | NAD+ + 3-Phospho-D-glycerate ⇌ NADH + H+ + 3-Phosphonooxypyruvate | system | 1.1.1.95 | g1732 | -
rxn07840 | Oxygen + 2-Oxoglutarate + Ectoine ⇌ CO2 + Succinate + 5-Hydroxyectoine | system | 1.14.11.55 | g1253 | -
acetyl-CoA:L-2,4-diaminobutanoate N4-acetyltransferase | Acetyl-CoA + L-2,4-Diaminobutanoate ⇌ CoA + N(gamma)-Acetyldiaminobutyrate | system | 2.3.1.178 | g3874 | -
Ectoine hydro-lyase | N(gamma)-Acetyldiaminobutyrate ⇌ H2O + Ectoine | system | 4.2.1.108 | g3872 | -
ectoine aminohydrolase | H2O + Ectoine ⇌ N(alpha)-Acetyl-L-2,4-diaminobutyrate | system | 3.5.4.44 | g1473 or g1048 | -
N2-acetyl-L-2,4-diaminobutanoate amidohydrolase | H2O + N(alpha)-Acetyl-L-2,4-diaminobutyrate ⇌ Acetate + L-2,4-Diaminobutanoate | system | 3.5.1.125 | g1047 | -
L-2,4-diaminobutanoate carboxy-lyase | L-2,4-Diaminobutanoate ⇌ CO2 + 1,3-Diaminopropane | system | 4.1.1.86 | g1670 | -
L-Aspartate-4-semialdehyde:NAD+ oxidoreductase | H2O + NAD+ + L-Aspartate 4-semialdehyde → NADH + L-Aspartate + H+ | system | 1.2.1.- | g0506 or g1462 or g0084 or g0125 or g1041 | -
choline,reduced-ferredoxin:oxygen oxidoreductase | Oxygen + 2 H+ + Choline + 2 Reduced ferredoxin → 2 H2O + 2 Oxidized ferredoxin + Betaine aldehyde | system | 1.14.15.7 | g2355 | -
ATP:(R)-glycerate 2-phosphotransferase | ATP + D-Glycerate ⇌ ADP + 2-Phospho-D-glycerate | system | 2.7.1.165 | g1238 or g3358 | -
D-phosphoglycerate 2,3-phosphomutase | 2-Phospho-D-glycerate ⇌ 3-Phospho-D-glycerate | system | 5.4.2.11, 5.4.2.12 | g3441 or g1750 or g1959 | -
L-allo-threonine:NADP+ 3-oxidoreductase | NADP+ + L-Allothreonine → NADPH + H+ + L-2-Amino-3-oxobutanoic acid | system | 1.1.1.381 | g2857 | -

Genes: g1949, g2365, g0973, g0481, g2566, g0533, g2700, g0453, g2360, g2362, g2361, g2363, g2818, g0722, g0652, g2359, g0883, g0164, g0163, g3899, g1049, g3620, g0863, g2406, g1732, g3441, g1750, g1959, g1954, g1250, g2405, g1280, g3632, g2083, g0162, g1377, g0783, g3637, g0784, g3636, g3933, g3033, g2494, g3930, g0040, g2840, g1040, g3873, g1478, g3874, g3872, g2355, g1670, g1253, g1238, g3358, g1473, g1048, g1047, g0506, g1462, g0084, g0125, g1041, g2081, g0258, g2857